De Novo Triacylglycerol Biosynthesis TG(i-22:0/a-13:0/18:0) (SMP0041963, PW042867)

Organism: Homo sapiens
Category: Metabolic

Description
A triglyceride (TG, triacylglycerol, TAG, or triacylglyceride) is an ester derived from glycerol and three fatty acids. Triglycerides are the main constituents of body fat in humans and other animals, as well as vegetable fat. They are also present in the blood to enable the bidirectional transference of adipose fat and blood glucose from the liver, and are a major component of human skin oils. (Wikipedia) De novo biosynthesis of triglycerides is also known as the phosphatidic acid pathway, and it is mainly associated with the liver and adipose tissue. All membrane-localized enzymes are coloured dark green in the image. First, dihydroxyacetone phosphate (or glycerone phosphate) from glycolysis is used by the cytosolic enzyme glycerol-3-phosphate dehydrogenase [NAD(+)] to synthesize sn-glycerol 3-phosphate. Second, the mitochondrial outer membrane enzyme glycerol-3-phosphate acyltransferase esterifies an acyl-group to the sn-1 position of sn-glycerol 3-phosphate to form 1-acyl-sn-glycerol 3-phosphate (lysophosphatidic acid or LPA). The next three steps are localized to the endoplasmic reticulum membrane. The enzyme 1-acyl-sn-glycerol-3-phosphate acyltransferase converts LPA into phosphatidic acid (1,2-diacyl-sn-glycerol 3-phosphate) by esterifying an acyl-group to the sn-2 position of the glycerol backbone. Next, magnesium-dependent phosphatidate phosphatase catalyzes the conversion of phosphatidic acid into diacylglycerol. Last, the enzyme diacylglycerol O-acyltransferase synthesizes triacylglycerol from diacylglycerol and a fatty acyl-CoA.

Proteins
Glycerol-3-phosphate acyltransferase 1, mitochondrial (GPAM, Q9HCL2); Glycerol-3-phosphate dehydrogenase [NAD(+)], cytoplasmic (GPD1, P21695); 1-acyl-sn-glycerol-3-phosphate acyltransferase alpha (AGPAT1, Q99943); Diacylglycerol O-acyltransferase 1 (DGAT1, O75907); Phosphatidate phosphatase LPIN1 (LPIN1, Q14693)

Metabolites
Anteisotridecanoyl-CoA; Coenzyme A; DG(i-22:0/a-13:0/0:0); Dihydroxyacetone phosphate; Glycerol 3-phosphate; Hydrogen Ion; Isodocosanoyl-CoA; LPA(i-22:0/0:0); NAD; NADH; PA(i-22:0/a-13:0); Phosphate; Stearoyl-CoA; TG(i-22:0/a-13:0/18:0); Water

Reactions and transport
1. NADH + Dihydroxyacetone phosphate + Hydrogen Ion => NAD + Glycerol 3-phosphate; enzyme: Glycerol-3-phosphate dehydrogenase [NAD(+)], cytoplasmic (GPD1)
2. Isodocosanoyl-CoA + Glycerol 3-phosphate => Coenzyme A + LPA(i-22:0/0:0); enzyme: Glycerol-3-phosphate acyltransferase 1, mitochondrial (GPAM)
3. Anteisotridecanoyl-CoA + LPA(i-22:0/0:0) => Coenzyme A + PA(i-22:0/a-13:0); enzyme: 1-acyl-sn-glycerol-3-phosphate acyltransferase alpha (AGPAT1)
4. PA(i-22:0/a-13:0) + Water => DG(i-22:0/a-13:0/0:0) + Phosphate; enzyme: Phosphatidate phosphatase LPIN1 (LPIN1)
5. Stearoyl-CoA + DG(i-22:0/a-13:0/0:0) => Coenzyme A + TG(i-22:0/a-13:0/18:0); enzyme: Diacylglycerol O-acyltransferase 1 (DGAT1)

Linked pathways
Glycolysis via Dihydroxyacetone phosphate

References
PMID 18238778, PMID 21873652, PMID 16214399, PMID 8944226, PMID 24549054, PMID 7772607, PMID 14702039, PMID 17974005